One subsystem of Model Exported from COBRA Toolbox (emilpaulitz/PCM), a genome-scale metabolic model of an organism or community that the file does not name: 6 reactions and 2 genes.

reaction | equation | compartment | EC | gene rule | PMID
1D-myo-inositol 1-phosphate phosphohydrolase | H2O, water + Inositol 1-phosphate → Orthophosphate + 2 H+, proton + myo-Inositol | chloroplast | - | ATYo_0_1G38150 | -
ATP:1D-myo-inositol 3-phosphotransferase; | Adenosine 5-triphosphate + H+, proton + myo-Inositol → Adenosine 5-diphosphate + 1D-myo-Inositol 3-phosphate | chloroplast | - | - | -
1D-myo-inositol 3-phosphate phosphohydrolase | H2O, water + 1D-myo-Inositol 3-phosphate → Orthophosphate + 2 H+, proton + myo-Inositol | chloroplast | - | ATYo_0_1G38150 | -
1D-myo-inositol 4-phosphate phosphohydrolase | H2O, water + myo-Inositol 4-phosphate → Orthophosphate + 2 H+, proton + myo-Inositol | chloroplast | - | ATYo_0_1G38150 | -
D-glyceraldehyde-3-phosphate aldose-ketose-isomerase | Glyceraldehyde 3-phosphate → glycerone phosphate | chloroplast | 5.3.1.1 | ATYo_0_2G20830 | -
D-glyceraldehyde-3-phosphate aldose-ketose-isomerase (reversible) | glycerone phosphate → Glyceraldehyde 3-phosphate | chloroplast | 5.3.1.1 | ATYo_0_2G20830 | -

Subsystem: Inositol phosphate metabolism